model (mjenior/Klebsiella_2021): Histidine metabolism
Organism: Klebsiella pneumoniae subsp. pneumoniae MGH 78578
5 reactions and 5 genes.
The model file names no subsystems; reactions are grouped by the subsystem or pathway that their identifiers have in BiGG, VMH, KEGG or MetaCyc, so a group may be only a fragment of its pathway.

- L-Histidine → Ammonium + Urocanate C6H5N2O2 in the cytosol. Histidase r (EC 4.3.1.3), encoded by hutH.
- H2O + Urocanate C6H5N2O2 → 4-Imidazolone-5-propanoate in the cytosol. Urocanase (EC 4.2.1.49), encoded by KPN_00795.
- 4-Imidazolone-5-propanoate + H2O → N-Formimidoyl-L-glutamate + H+ in the cytosol. Imidazolonepropionase (EC 3.5.2.7), encoded by hutI.
- N-Formimidoyl-L-glutamate + H2O + H+ → Formamide + L-Glutamate in the cytosol. Formimidoylglutamase (EC 3.5.3.8), encoded by hutG.
- ATP C10H12N5O13P3 + Alpha-D-Ribose 5-phosphate → AMP C10H12N5O7P + H+ + 5-Phospho-alpha-D-ribose 1-diphosphate in the cytosol. Phosphoribosylpyrophosphate synthetase (EC 2.7.6.1), encoded by prsA.

Genes: hutG, hutH, hutI, KPN_00795, prsA